Tryptophan metabolism - Sphingobium sp. WTD-1
KEGG pathway spwt00380
Organism: Sphingobium sp. WTD-1 (Prokaryotes > Bacteria > Alphaproteobacteria > Sphingobium)
Genes are placed on KEGG's reference pathway by orthology. The organism may not use every step.
Class: Metabolism > Amino acid metabolism

## Reactions
3-Hydroxyanthranilate => Cinnavalininate. 2 3-Hydroxyanthranilate + 4 Oxygen <=> Cinnavalininate + 2 Superoxide + 2 Hydrogen peroxide + 2 H+ (R02670, EC 1.11.1.21, 1.11.1.6). Catalysed by catalase: N6H05_00560, N6H05_02960, N6H05_27890; catalase-peroxidase: katG (N6H05_24710).
Indole-3-acetaldehyde => Indole-3-acetate. Indole-3-acetaldehyde + NAD+ + H2O <=> Indole-3-acetate + NADH + H+ (R02678, EC 1.2.1.3). Catalysed by aldehyde dehydrogenase (NAD+): N6H05_05255, N6H05_05415, N6H05_15820, N6H05_16845.
2-Oxoadipate => Glutaryl-CoA. 2-Oxoadipate + CoA + NAD+ <=> Glutaryl-CoA + CO2 + NADH + H+ (R01933, EC 1.2.1.-). Catalysed by dihydrolipoyl dehydrogenase: lpdA (N6H05_15585), lpdA (N6H05_22205); 2-oxoglutarate dehydrogenase E2 component (dihydrolipoamide succinyltransferase): odhB (N6H05_22210).
Crotonoyl-CoA => (S)-3-Hydroxybutanoyl-CoA. (S)-3-Hydroxybutanoyl-CoA <=> Crotonoyl-CoA + H2O (R03026, EC 4.2.1.17). Catalysed by enoyl-CoA hydratase: N6H05_05425, N6H05_18345, N6H05_20030; 3-hydroxyacyl-CoA dehydrogenase / enoyl-CoA hydratase / 3-hydroxybutyryl-CoA epimerase: N6H05_03030, N6H05_18380.
(S)-3-Hydroxybutanoyl-CoA => Acetoacetyl-CoA. (S)-3-Hydroxybutanoyl-CoA + NAD+ <=> Acetoacetyl-CoA + NADH + H+ (R01975, EC 1.1.1.35). Catalysed by 3-hydroxyacyl-CoA dehydrogenase / enoyl-CoA hydratase / 3-hydroxybutyryl-CoA epimerase: N6H05_03030, N6H05_18380.
Acetoacetyl-CoA => Acetyl-CoA. 2 Acetyl-CoA <=> CoA + Acetoacetyl-CoA (R00238, EC 2.3.1.16, 2.3.1.9). Catalysed by acetyl-CoA C-acetyltransferase: N6H05_03035, N6H05_05195, N6H05_05535, N6H05_16135, N6H05_16895, N6H05_17485, N6H05_18375, N6H05_20005, N6H05_26185, bktB (N6H05_26205).
5-Hydroxyindoleacetaldehyde => 5-Hydroxyindoleacetate. 5-Hydroxyindoleacetaldehyde + NAD+ + H2O <=> 5-Hydroxyindoleacetate + H+ + NADH (R04903, EC 1.2.1.3). Catalysed by aldehyde dehydrogenase (NAD+): N6H05_05255, N6H05_05415, N6H05_15820, N6H05_16845.

## Compounds on the reference map, across all species
Acetyl-CoA; L-Tryptophan; Anthranilate; 2-Oxoadipate; L-Kynurenine; Indolepyruvate; Acetoacetyl-CoA; Tryptamine; Indole; Glutaryl-CoA; 3-Hydroxyanthranilate; Indole-3-acetaldehyde; 5-Hydroxy-L-tryptophan; Serotonin; Crotonoyl-CoA; Indole-3-acetate; Indole-3-ethanol; N-Acetylserotonin; 7,8-Dihydroxykynurenate; (S)-3-Hydroxybutanoyl-CoA; 7,8-Dihydro-7,8-dihydroxykynurenate; 4-(2-Aminophenyl)-2,4-dioxobutanoate; Melatonin; 4-Hydroxy-2-quinolinecarboxylic acid; 2-Aminophenol; 2-Aminophenoxazin-3-one; N-Acetylisatin; 2-Aminomuconate; N-Acetylindoxyl; Xanthurenic acid; (Indol-3-yl)acetamide; L-Formylkynurenine; 2,3-Dihydroxyindole; Indole-3-acetaldehyde oxime; 3-Indoleacetonitrile; 3-Hydroxy-L-kynurenine; (Indol-3-yl)glycolaldehyde; gamma-Oxalocrotonate; 2-Formylaminobenzaldehyde; Quinolinate; 2-Aminomuconate semialdehyde; 2-Amino-3-carboxymuconate semialdehyde; 5-Hydroxyindoleacetaldehyde; 5-Hydroxyindoleacetate; 3-Hydroxykynurenamine; 4,8-Dihydroxyquinoline; 5-Hydroxykynurenamine; 4,6-Dihydroxyquinoline; Cinnavalininate; 5-(3'-Carboxy-3'-oxopropenyl)-4,6-dihydroxypicolinate; Formyl-N-acetyl-5-methoxykynurenamine; 6-Hydroxymelatonin; 3-Methylindolepyruvate; 4-(2-Amino-3-hydroxyphenyl)-2,4-dioxobutanoate; 5-Hydroxyindolepyruvate; Formyl-5-hydroxykynurenamine; 5-Hydroxy-N-formylkynurenine; 5-Hydroxykynurenine; 4-(2-Amino-5-hydroxyphenyl)-2,4-dioxobutanoate; Formylanthranilate; 5-(2'-Formylethyl)-4,6-dihydroxypicolinate; 5-(2'-Carboxyethyl)-4,6-dihydroxypicolinate; 5-(3'-Carboxy-3'-oxopropyl)-4,6-dihydroxypicolinate; Indoxyl; 5-Methoxytryptamine; 5-Methoxyindoleacetate; 6-Hydroxykynurenate; 8-Methoxykynurenate; 3-Methoxyanthranilate; 5-Hydroxyindoleacetylglycine; 3-Methyldioxyindole; 2-Formaminobenzoylacetate; Glucobrassicin; N-Methylserotonin; N-Methyltryptamine; Skatole; Picolinic acid; Indolylmethylthiohydroximate; Indolylmethyl-desulfoglucosinolate; S-(Indolylmethylthiohydroximoyl)-L-cysteine; N-Hydroxyl-tryptamine; (R)-(Indol-3-yl)lactate; 2-Oxoindole-3-acetate

## Related pathways
Glycolysis / Gluconeogenesis; Benzoate degradation; Phenylalanine, tyrosine and tryptophan biosynthesis; Aminobenzoate degradation; Nicotinate and nicotinamide metabolism
